Protein export - Wolbachia endosymbiont of Culex quinquefasciatus Pel
KEGG pathway wpi03060
Organism: Wolbachia endosymbiont of Culex quinquefasciatus Pel (Prokaryotes > Bacteria > Alphaproteobacteria > Wolbachia)
Derived from the reference map by orthology, which does not show that the pathway is active here.
Class: Genetic Information Processing > Folding, sorting and degradation

[Genes]
- secY (WP1185): preprotein translocase, SecY subunit [K03076]
- secE (WP0560): protein translocase subunit secE [K03073]
- WP1236: preprotein translocase, SecG subunit [K03075]
- secD (WP0476): protein-export membrane protein SecD [K03072]
- secF (WP0002): protein-export membrane protein SecF [K03074]
- WP1242: preprotein translocase, YajC subunit [K03210]
- WP0004: 60 kDa inner-membrane protein [K03217]
- secA (WP0368): preprotein translocase, SecA subunit [K03070; EC 7.4.2.8]
- secB (WP1088): protein-export protein SecB [K03071]
- ffh (WP1032): signal recognition particle protein [K03106; EC 3.6.5.4]
- ftsY (WP1267): signal recognition particle protein FtsY [K03110]
- WP0074: Twin-arginine translocation protein [K03116]
- WP0155: sec-independent protein translocase, tatc [K03118]
- lepB (WP1272): signal peptidase I [K03100; EC 3.4.21.89]
- lspA (WP0500): lipoprotein signal peptidase [K03101; EC 3.4.23.36]
